Purine synthesis in Escherichia coli PA14
Subsystem of AGORA2 Escherichia coli PA14, a genome-scale metabolic model of Escherichia coli PA14, version 2.01. It holds 13 reactions and 11 genes.

- N6-(1,2-Dicarboxyethyl)-AMP <-> AMP + Fumarate in the cytosol. adenylsuccinate lyase (EC 4.3.2.2), encoded by ECPA14_RS09275.
- (S)-2-[5-Amino-1-(5-phospho-D-ribosyl)imidazole-4-carboxamido]succinate <-> 5-Amino-1-(5-Phospho-D-ribosyl)imidazole-4-carboxamide + Fumarate in the cytosol. adenylosuccinate lyase (EC 4.3.2.2), encoded by ECPA14_RS09275.
- 10-Formyltetrahydrofolate + 5-Amino-1-(5-Phospho-D-ribosyl)imidazole-4-carboxamide <-> 5-Formamido-1-(5-phospho-D-ribosyl)imidazole-4-carboxamide + 5,6,7,8-Tetrahydrofolate in the cytosol. Phosphoribosylaminoimidazolecarboxamide Formyltransferase (EC 2.1.2.3), encoded by 1005495.3.4939_12.peg.
- H2O + IMP <-> 5-Formamido-1-(5-phospho-D-ribosyl)imidazole-4-carboxamide in the cytosol. IMP Cyclohydrolase (EC 2.1.2.3, 3.5.4.10), encoded by 1005495.3.4939_12.peg.
- L-glutamine + H2O + 5-Phospho-alpha-D-ribose 1-diphosphate -> L-glutamate + Diphosphate + 5-Phospho-beta-D-ribosylamine in the cytosol. Glutamine Phosphoribosyldiphosphate Amidotransferase (EC 2.4.2.14), encoded by 1005495.3.3122.peg.
- ATP + Glycine + 5-Phospho-beta-D-ribosylamine -> ADP + N1-(5-Phospho-D-ribosyl)glycinamide + H+ + phosphate in the cytosol. phosphoribosylglycinamide synthetase (EC 6.3.4.13), encoded by 1005495.3.4938.peg.
- 10-Formyltetrahydrofolate + N1-(5-Phospho-D-ribosyl)glycinamide -> N2-Formyl-N1-(5-phospho-D-ribosyl)glycinamide + H+ + 5,6,7,8-Tetrahydrofolate in the cytosol. phosphoribosylglycinamide formyltransferase, irreversible (EC 2.1.2.2), encoded by 1005495.3.3341_3.peg.
- ATP + N2-Formyl-N1-(5-phospho-D-ribosyl)glycinamide + L-glutamine + H2O -> ADP + 2-(Formamido)-N1-(5-phospho-D-ribosyl)acetamidine + L-glutamate + H+ + phosphate in the cytosol. Phosphoribosylformylglycinamidine Synthase (EC 6.3.5.3), encoded by 1005495.3.3407_5_6.peg or 1005495.3.3407_5_6.peg.
- ATP + 2-(Formamido)-N1-(5-phospho-D-ribosyl)acetamidine -> ADP + 5-amino-1-(5-phospho-D-ribosyl)imidazole + 2 H+ + phosphate in the cytosol. phosphoribosylaminoimidazole synthase (EC 6.3.3.1), encoded by 1005495.3.3340_8.peg.
- 5-amino-1-(5-phospho-D-ribosyl)imidazole + ATP + Bicarbonate -> 5-amino-1-(5-phospho-D-ribosyl)imidazole-4-carboxylate + ADP + H+ + phosphate in the cytosol. Phosphoribosylaminoimidazole carboxylase (EC 4.1.1.21), encoded by 1005495.3.728_15.peg.
- 5-amino-1-(5-phospho-D-ribosyl)imidazole-4-carboxylate + L-aspartate + ATP -> (S)-2-[5-Amino-1-(5-phospho-D-ribosyl)imidazole-4-carboxamido]succinate + ADP + H+ + phosphate in the cytosol. phosphoribosylaminoimidazolesuccinocarboxamide synthase (EC 6.3.2.6), encoded by 1005495.3.3316_10.peg.
- ATP + Formate + N1-(5-Phospho-D-ribosyl)glycinamide -> ADP + N2-Formyl-N1-(5-phospho-D-ribosyl)glycinamide + H+ + phosphate in the cytosol. GAR transformylase-T (EC 2.1.2.-), encoded by ECPA14_RS14210.
- ATP + Inosine -> ADP + H+ + IMP in the cytosol. Insosine Kinase (EC 2.7.1.73), encoded by ECPA14_RS03740.